One subsystem of AGORA2 Staphylococcus aureus 16K, a genome-scale metabolic model of Staphylococcus aureus 16K, version 2.01: 16 reactions and 15 genes.

- ATP + 5-Phospho-alpha-D-ribose 1-diphosphate → Diphosphate + 1-(5-Phosphoribosyl)-ATP in the cytosol. ATP phosphoribosyltransferase (EC 2.4.2.17), encoded by 908247.3.817_2.peg.
- H2O + 1-(5-Phosphoribosyl)-ATP → H+ + Diphosphate + 1-(5-Phosphoribosyl)-AMP in the cytosol. phosphoribosyl-ATP pyrophosphatase (EC 3.6.1.31), encoded by 908247.3.809_5_4.peg.
- H2O + 1-(5-Phosphoribosyl)-AMP → 1-(5-Phosphoribosyl)-5-[(5-phosphoribosylamino)methylideneamino]imidazole-4-carboxamide in the cytosol. phosphoribosyl-AMP cyclohydrolase (EC 3.5.4.19), encoded by 908247.3.809_5_4.peg.
- 1-(5-Phosphoribosyl)-5-[(5-phosphoribosylamino)methylideneamino]imidazole-4-carboxamide ⇌ 5-[(5-phospho-1-deoxyribulos-1-ylamino)methylideneamino]-1-(5-phosphoribosyl)imidazole-4-carboxamide in the cytosol. 1-(5-phosphoribosyl)-5-[(5-phosphoribosylamino)methylideneamino)imidazole-4-carboxamide isomerase (EC 5.3.1.16), encoded by 908247.3.811_6.peg.
- L-glutamine + 5-[(5-phospho-1-deoxyribulos-1-ylamino)methylideneamino]-1-(5-phosphoribosyl)imidazole-4-carboxamide → 5-Amino-1-(5-Phospho-D-ribosyl)imidazole-4-carboxamide + D-erythro-1-(Imidazol-4-yl)glycerol 3-phosphate + L-glutamate + H+ in the cytosol. Imidazole-glycerol-3-phosphate synthase (EC 2.4.2.-), encoded by 908247.3.812_7.peg.
- D-erythro-1-(Imidazol-4-yl)glycerol 3-phosphate → H2O + 3-(Imidazol-4-yl)-2-oxopropyl phosphate in the cytosol. imidazoleglycerol-phosphate dehydratase (EC 4.2.1.19), encoded by 908247.3.813_8.peg.
- 2-Oxoglutarate + L-Histidinol phosphate ⇌ L-glutamate + 3-(Imidazol-4-yl)-2-oxopropyl phosphate in the cytosol. Histidinol-phosphate aminotransferase (EC 2.6.1.9), encoded by EOQ_RS03105 and EOQ_RS04455.
- H2O + L-Histidinol phosphate → L-Histidinol + phosphate in the cytosol. histidinol-phosphatase (EC 3.1.3.15), no gene assigned.
- H2O + L-Histidinol + 2 NAD+ → 3 H+ + L-histidine + 2 NADH in the cytosol. histidinol dehydrogenase (EC 1.1.1.23), encoded by 908247.3.815_15.peg.
- L-Histidinol + NAD+ ⇌ H+ + L-Histidinal + NADH in the cytosol. L-histidinol:NAD+ oxidoreductase, encoded by EOQ_RS04460.
- H2O + L-Histidinal + NAD+ → 2 H+ + L-histidine + NADH in the cytosol. L-histidinal:NAD+ oxidoreductase, encoded by EOQ_RS04460.
- H2O + imidazole-4-acetaldehyde + NAD+ → 2 H+ + imidazol-4-ylacetate + NADH in the cytosol. Imidazole Acetaldeyde Dehydrogenase (EC 1.2.1.3), encoded by EOQ_RS06390 or EOQ_RS04030.
- H2O + Indole-3-acetamide → indole-3-acetate + Ammonium in the cytosol. iad[c] amidohydrolase (EC 3.5.1.4), encoded by EOQ_RS14380.
- H2O + Urocanate → 4-Imidazolone-5-propanoate in the cytosol. Urocanase (EC 4.2.1.49), encoded by EOQ_RS12875.
- 4-Imidazolone-5-propanoate + H2O → N-Formimidoyl-L-glutamate + H+ in the cytosol. Imidazolonepropionase (EC 3.5.2.7), encoded by EOQ_RS12870.
- N-Formimidoyl-L-glutamate + H2O + H+ → Formamide + L-glutamate in the cytosol. formimidoylglutamase (EC 3.5.3.8), encoded by EOQ_RS12890.

Subsystem: Histidine metabolism